. (ModelSEED/MicrobiomeNotebooks): D-Glutamine and D-glutamate metabolism
Organism: Coprococcus eutactus ATCC 27759
3 reactions and 3 genes.
The model file names no subsystems; reactions are grouped by the subsystem or pathway that their identifiers have in BiGG, VMH, KEGG or MetaCyc, so a group may be only a fragment of its pathway.

1. UDP-N-acetylmuramate:L-alanine ligase (ADP-forming), EC 6.3.2.8
   ATP + L-Alanine + UDP-MurNAc => ADP + Phosphate + H+ + UDP-N-acetylmuramoyl-L-alanine  (cytosol)
   Genes: MKNBNH_00820

2. UDP-N-acetylmuramoyl-L-alanine:D-glutamate ligase(ADP-forming), EC 6.3.2.9
   ATP + D-Glutamate + UDP-N-acetylmuramoyl-L-alanine => ADP + Phosphate + H+ + UDP-N-acetylmuramoyl-L-alanyl-D-glutamate  (cytosol)
   Genes: MKNBNH_04615

3. glutamate racemase, EC 5.1.1.3
   L-Glutamate <=> D-Glutamate  (cytosol)
   Genes: MKNBNH_09900